GCA_002959915.1 (dienerlab/2026_strain_course): L-threonine degradation II
Organism: an organism or community that the file does not name
3 reactions and 2 genes.

- Acetyl-CoA + Glycine <=> CoA + 2-Amino-acetoacetate in the cytosol. Acetyl-CoA:glycine C-acetyltransferase (EC 2.3.1.29), encoded by PPDE01000008_1_400.
- Acetyl-CoA + Glycine <=> CoA + L-2-Amino-acetoacetate in the cytosol. Acetyl-CoA:glycine C-acetyltransferase (EC 2.3.1.29), encoded by PPDE01000008_1_400.
- NAD + L-Threonine => H+ + NADH + L-2-Amino-acetoacetate in the cytosol. L-Threonine:NAD+ oxidoreductase (EC 1.1.1.103), encoded by PPDE01000009_1_109.